KBase model GCF_000195835.1: Pentose phosphate pathway
Organism: Mycobacterium tuberculosis variant bovis AF2122/97
11 reactions and 12 genes.
The model file names no subsystems; reactions are grouped by the subsystem or pathway that their identifiers have in BiGG, VMH, KEGG or MetaCyc, so a group may be only a fragment of its pathway.

1. ATP:D-ribose 5-phosphotransferase, EC 2.7.1.15
   ATP + D-Ribose ⇌ ADP + H+ + ribose-5-phosphate  (cytosol)
   Genes: Mb2462

2. D-ribose-5-phosphate aldose-ketose-isomerase, EC 5.3.1.6
   ribose-5-phosphate ⇌ D-Ribulose5-phosphate  (cytosol)
   Genes: Mb2492c

3. D-Ribulose-5-phosphate 3-epimerase, EC 5.1.3.1
   D-Ribulose5-phosphate ⇌ D-Xylulose5-phosphate  (cytosol)
   Genes: Mb1443

4. Sedoheptulose-7-phosphate:D-glyceraldehyde-3-phosphate glycolaldehyde transferase, EC 2.2.1.1
   Glyceraldehyde3-phosphate + Sedoheptulose7-phosphate ⇌ ribose-5-phosphate + D-Xylulose5-phosphate  (cytosol)
   Genes: Mb1484c

5. ATP:D-ribose-5-phosphate diphosphotransferase, EC 2.7.6.1
   ATP + ribose-5-phosphate ⇌ AMP + H+ + PRPP  (cytosol)
   Genes: Mb1045c

6. 2-deoxy-D-ribose-5-phosphate acetaldehyde-lyase (D-glyceraldehyde-3-phosphate-forming), EC 4.1.2.4
   deoxyribose-5-phosphate ⇌ Acetaldehyde + Glyceraldehyde3-phosphate  (cytosol)
   Genes: Mb0488

7. sedoheptulose-7-phosphate:D-glyceraldehyde-3-phosphate glyceronetransferase, EC 2.2.1.2
   Glyceraldehyde3-phosphate + Sedoheptulose7-phosphate ⇌ D-fructose-6-phosphate + D-Erythrose4-phosphate  (cytosol)
   Genes: Mb1483c

8. Deoxyribokinase, EC 2.7.1.15
   ADP + H+ + deoxyribose-5-phosphate ⇌ ATP + Thyminose  (cytosol)
   Genes: Mb2462

9. beta-D-Glucose-6-phosphate:NADP+ 1-oxoreductase, EC 1.1.1.49
   NADP + beta-D-Glucose 6-phosphate ⇌ NADPH + H+ + 6-phospho-D-glucono-1-5-lactone  (cytosol)
   Genes: Mb1482c and Mb1152

10. 6-Phospho-D-glucono-1,5-lactone lactonohydrolase, EC 3.1.1.31
   H2O + 6-phospho-D-glucono-1-5-lactone → H+ + 6-Phospho-D-gluconate  (cytosol)
   Genes: Mb1480c

11. 6-Phospho-D-gluconate:NADP+ 2-oxidoreductase (decarboxylating), EC 1.1.1.351, 1.1.1.44
   NADP + 6-Phospho-D-gluconate → NADPH + CO2 + D-Ribulose5-phosphate  (cytosol)
   Genes: Mb1875c and Mb1153